A KEGG organism pathway
Organism: Paraburkholderia acidiphila (Prokaryotes > Bacteria > Betaproteobacteria > Paraburkholderia)
Projected from a reference pathway through KEGG orthologs, so not all of it need apply to this organism.

## Reaction sequence 1
1. beta-D-Glucose 6-phosphate => D-Glucono-1,5-lactone 6-phosphate. beta-D-Glucose 6-phosphate + NADP+ <=> D-Glucono-1,5-lactone 6-phosphate + NADPH + H+ (R02736, EC 1.1.1.363, 1.1.1.49). Catalysed by glucose-6-phosphate 1-dehydrogenase: zwf (FAZ97_10730), zwf (FAZ97_20520), FAZ97_29580. Alternatively: beta-D-Glucose 6-phosphate + NAD+ <=> D-Glucono-1,5-lactone 6-phosphate + NADH + H+ (R10907, EC 1.1.1.363). Catalysed by glucose-6-phosphate 1-dehydrogenase: zwf, FAZ97_29580.
2. D-Glucono-1,5-lactone 6-phosphate => 6-Phospho-D-gluconate. D-Glucono-1,5-lactone 6-phosphate + H2O <=> 6-Phospho-D-gluconate (R02035, EC 3.1.1.31). Catalysed by 6-phosphogluconolactonase: pgl (FAZ97_10735); 6-phosphogluconolactonase: FAZ97_04205, FAZ97_18645, FAZ97_30400, FAZ97_34720.
3. 6-Phospho-D-gluconate => D-Ribulose 5-phosphate. 6-Phospho-D-gluconate + NADP+ <=> D-Ribulose 5-phosphate + CO2 + NADPH + H+ (R01528, EC 1.1.1.44). Catalysed by 6-phosphogluconate dehydrogenase: gndA (FAZ97_24125). Alternatively: 6-Phospho-D-gluconate + NAD+ <=> D-Ribulose 5-phosphate + CO2 + NADH + H+ (R10221, EC 1.1.1.343). Catalysed by 6-phosphogluconate dehydrogenase: gndA.
4. D-Ribulose 5-phosphate <=> D-Xylulose 5-phosphate (R01529, EC 5.1.3.1). Catalysed by ribulose-phosphate 3-epimerase: FAZ97_12510.
5. From the product of step 3: D-Ribulose 5-phosphate <=> D-Ribose 5-phosphate. D-Ribose 5-phosphate <=> D-Ribulose 5-phosphate (R01056, EC 5.3.1.6). Catalysed by ribose 5-phosphate isomerase A: rpiA (FAZ97_08040).
6. D-Ribose 5-phosphate + D-Xylulose 5-phosphate <=> Sedoheptulose 7-phosphate + D-Glyceraldehyde 3-phosphate. Sedoheptulose 7-phosphate + D-Glyceraldehyde 3-phosphate <=> D-Ribose 5-phosphate + D-Xylulose 5-phosphate (R01641, EC 2.2.1.1). Catalysed by transketolase: tkt (FAZ97_01890), tkt (FAZ97_26165).
7. Sedoheptulose 7-phosphate + D-Glyceraldehyde 3-phosphate <=> D-Erythrose 4-phosphate + D-Fructose 6-phosphate (R08575, EC 2.2.1.2). Catalysed by transaldolase: tal (FAZ97_04140).
8. D-Erythrose 4-phosphate + D-Xylulose 5-phosphate <=> D-Fructose 6-phosphate + D-Glyceraldehyde 3-phosphate. D-Fructose 6-phosphate + D-Glyceraldehyde 3-phosphate <=> D-Erythrose 4-phosphate + D-Xylulose 5-phosphate (R01067, EC 2.2.1.1). Catalysed by transketolase: tkt.
9. D-Fructose 6-phosphate <=> alpha-D-Glucose 6-phosphate. alpha-D-Glucose 6-phosphate <=> D-Fructose 6-phosphate (R13199, EC 5.3.1.9). Catalysed by glucose-6-phosphate isomerase: FAZ97_07200.
10. alpha-D-Glucose 6-phosphate <=> beta-D-Glucose 6-phosphate (R02739, EC 5.3.1.9). Catalysed by glucose-6-phosphate isomerase: FAZ97_07200.

## Reaction sequence 2
1. Acetyl-CoA + Oxaloacetate <=> Citrate. Citrate + CoA <=> Acetyl-CoA + H2O + Oxaloacetate (R00351, EC 2.3.3.1, 2.3.3.5). Catalysed by citrate synthase: FAZ97_08820, FAZ97_11155, gltA (FAZ97_20350), gltA (FAZ97_22340), FAZ97_32560, FAZ97_34735; 2-methylcitrate synthase: prpC (FAZ97_16315).
2. Citrate => Isocitrate. Citrate <=> cis-Aconitate + H2O (R01325, EC 4.2.1.3). Catalysed by aconitate hydratase 2 / 2-methylisocitrate dehydratase: acnB (FAZ97_27095); aconitate hydratase A / 2-methylisocitrate dehydratase: acnA (FAZ97_22395). Then: Isocitrate <=> cis-Aconitate + H2O (R01900, EC 4.2.1.3). Catalysed by aconitate hydratase 2 / 2-methylisocitrate dehydratase: acnB; aconitate hydratase A / 2-methylisocitrate dehydratase: acnA. Alternatively: Citrate <=> Isocitrate (R01324, EC 4.2.1.3). Catalysed by aconitate hydratase 2 / 2-methylisocitrate dehydratase: acnB; aconitate hydratase A / 2-methylisocitrate dehydratase: acnA.
3. Isocitrate => 2-Oxoglutarate. Isocitrate + NADP+ <=> Oxalosuccinate + NADPH + H+ (R01899, EC 1.1.1.42). Catalysed by isocitrate dehydrogenase: FAZ97_11080, FAZ97_32960. Then: Oxalosuccinate <=> 2-Oxoglutarate + CO2 (R00268, EC 1.1.1.42). Catalysed by isocitrate dehydrogenase: FAZ97_11080, FAZ97_32960. Alternatively: Isocitrate + NADP+ <=> 2-Oxoglutarate + CO2 + NADPH + H+ (R00267, EC 1.1.1.42). Catalysed by isocitrate dehydrogenase: FAZ97_11080, FAZ97_32960.
4. 2-Oxoglutarate + Enzyme N6-(lipoyl)lysine => [Dihydrolipoyllysine-residue succinyltransferase] S-succinyldihydrolipoyllysine. 2-Oxoglutarate + Thiamin diphosphate <=> 3-Carboxy-1-hydroxypropyl-ThPP + CO2 (R00621, EC 1.2.4.2). Catalysed by 2-oxoglutarate dehydrogenase E1 component: FAZ97_08210. Then: 3-Carboxy-1-hydroxypropyl-ThPP + Enzyme N6-(lipoyl)lysine <=> [Dihydrolipoyllysine-residue succinyltransferase] S-succinyldihydrolipoyllysine + Thiamin diphosphate (R03316, EC 1.2.4.2). Catalysed by 2-oxoglutarate dehydrogenase E1 component: FAZ97_08210. Alternatively: 2-Oxoglutarate + Enzyme N6-(lipoyl)lysine <=> [Dihydrolipoyllysine-residue succinyltransferase] S-succinyldihydrolipoyllysine + CO2 (R01700, EC 1.2.4.2). Catalysed by 2-oxoglutarate dehydrogenase E1 component: FAZ97_08210.
5. [Dihydrolipoyllysine-residue succinyltransferase] S-succinyldihydrolipoyllysine => Succinyl-CoA + Enzyme N6-(dihydrolipoyl)lysine. Succinyl-CoA + Enzyme N6-(dihydrolipoyl)lysine <=> CoA + [Dihydrolipoyllysine-residue succinyltransferase] S-succinyldihydrolipoyllysine (R02570, EC 2.3.1.61). Catalysed by 2-oxoglutarate dehydrogenase E2 component (dihydrolipoamide succinyltransferase): odhB (FAZ97_08205).
6. Enzyme N6-(dihydrolipoyl)lysine => Enzyme N6-(lipoyl)lysine. Enzyme N6-(dihydrolipoyl)lysine + NAD+ <=> Enzyme N6-(lipoyl)lysine + NADH + H+ (R07618, EC 1.8.1.4). Catalysed by dihydrolipoyl dehydrogenase: lpdA (FAZ97_05610), lpdA (FAZ97_08200), FAZ97_26180.
7. Succinyl-CoA <=> Succinate. ATP + Succinate + CoA <=> ADP + Orthophosphate + Succinyl-CoA (R00405, EC 6.2.1.5). Catalysed by succinyl-CoA synthetase alpha subunit: sucD (FAZ97_11665), FAZ97_15570; succinyl-CoA synthetase beta subunit: sucC (FAZ97_11670), FAZ97_15575. Alternatively: Succinyl-CoA + Acetate <=> Acetyl-CoA + Succinate (R10343, EC 2.8.3.18). Catalysed by succinyl-CoA:acetate CoA-transferase: FAZ97_15930.
8. Succinate <=> Fumarate. Quinone + Succinate <=> Hydroquinone + Fumarate (R02164, EC 1.3.5.1). Catalysed by succinate dehydrogenase flavoprotein subunit: FAZ97_22355; succinate dehydrogenase iron-sulfur subunit: FAZ97_22350; succinate dehydrogenase cytochrome b subunit: sdhC (FAZ97_22365); succinate dehydrogenase membrane anchor subunit: sdhD (FAZ97_22360).
9. Fumarate <=> (S)-Malate. (S)-Malate <=> Fumarate + H2O (R01082, EC 4.2.1.2). Catalysed by fumarate hydratase, class I: FAZ97_09020; fumarate hydratase, class II: fumC (FAZ97_09980).
10. (S)-Malate <=> Oxaloacetate. (S)-Malate + NAD+ <=> Oxaloacetate + NADH + H+ (R00342, EC 1.1.1.37). Catalysed by malate dehydrogenase: FAZ97_22375.

## Reaction sequence 3
1. Oxaloacetate + Propanoyl-CoA <=> 2-Methylcitrate. 2-Methylcitrate + CoA <=> Propanoyl-CoA + Oxaloacetate + H2O (R00931, EC 2.3.3.5). Catalysed by 2-methylcitrate synthase: prpC.
2. 2-Methylcitrate => 2-Methyl-trans-aconitate. 2-Methylcitrate <=> 2-Methyl-trans-aconitate + H2O (R11263, EC 4.2.1.117). Catalysed by 2-methylcitrate dehydratase (2-methyl-trans-aconitate forming): acnD (FAZ97_16310).
3. 2-Methyl-trans-aconitate <=> (Z)-But-2-ene-1,2,3-tricarboxylate (R11264, EC 5.3.3.-). Catalysed by 2-methylaconitate isomerase: prpF (FAZ97_16305).
  Alternative to steps 2-3: 2-Methylcitrate => (Z)-But-2-ene-1,2,3-tricarboxylate. 2-Methylcitrate <=> (Z)-But-2-ene-1,2,3-tricarboxylate + H2O (R04424, EC 4.2.1.79). Catalysed by 2-methylcitrate dehydratase: FAZ97_22390.
4. (Z)-But-2-ene-1,2,3-tricarboxylate <=> (2S,3R)-3-Hydroxybutane-1,2,3-tricarboxylate. (2S,3R)-3-Hydroxybutane-1,2,3-tricarboxylate <=> (Z)-But-2-ene-1,2,3-tricarboxylate + H2O (R04425, EC 4.2.1.99). Catalysed by aconitate hydratase 2 / 2-methylisocitrate dehydratase: acnB; aconitate hydratase A / 2-methylisocitrate dehydratase: acnA.
5. (2S,3R)-3-Hydroxybutane-1,2,3-tricarboxylate <=> Succinate. (2S,3R)-3-Hydroxybutane-1,2,3-tricarboxylate <=> Pyruvate + Succinate (R00409, EC 4.1.3.30). Catalysed by isocitrate/methylisocitrate lyase: aceA (FAZ97_06155), FAZ97_28380; methylisocitrate lyase: prpB (FAZ97_16320).
6. Succinate <=> Fumarate. Reaction R02164 (FAZ97_22355, FAZ97_22350, sdhC, sdhD), as in step 8 of reaction sequence 2.
7. Fumarate <=> (S)-Malate. Reaction R01082 (FAZ97_09020, fumC), as in step 9 of reaction sequence 2.
8. (S)-Malate <=> Oxaloacetate. Reaction R00342 (FAZ97_22375), as in step 10 of reaction sequence 2.

## Reaction sequence 4
1. Glycerone phosphate <=> D-Glyceraldehyde 3-phosphate. D-Glyceraldehyde 3-phosphate <=> Glycerone phosphate (R01015, EC 5.3.1.1). Catalysed by triosephosphate isomerase (TIM): FAZ97_04550.
2. D-Glyceraldehyde 3-phosphate <=> 3-Phospho-D-glyceroyl phosphate. D-Glyceraldehyde 3-phosphate + Orthophosphate + NAD+ <=> 3-Phospho-D-glyceroyl phosphate + NADH + H+ (R01061, EC 1.2.1.12). Catalysed by glyceraldehyde 3-phosphate dehydrogenase (phosphorylating): gap (FAZ97_01895).
3. 3-Phospho-D-glyceroyl phosphate <=> 3-Phospho-D-glycerate. ATP + 3-Phospho-D-glycerate <=> ADP + 3-Phospho-D-glyceroyl phosphate (R01512, EC 2.7.2.3). Catalysed by phosphoglycerate kinase: pgk (FAZ97_11600).
4. 3-Phospho-D-glycerate <=> 2-Phospho-D-glycerate. 2-Phospho-D-glycerate <=> 3-Phospho-D-glycerate (R01518, EC 5.4.2.11). Catalysed by 2,3-bisphosphoglycerate-dependent phosphoglycerate mutase: gpmA (FAZ97_01255); 2,3-bisphosphoglycerate-dependent phosphoglycerate mutase: FAZ97_02120.
5. 2-Phospho-D-glycerate <=> Phosphoenolpyruvate. 2-Phospho-D-glycerate <=> Phosphoenolpyruvate + H2O (R00658, EC 4.2.1.11). Catalysed by enolase 1/2/3: FAZ97_05760.
6. Phosphoenolpyruvate => Pyruvate. ATP + Pyruvate <=> ADP + Phosphoenolpyruvate (R00200, EC 2.7.1.40). Catalysed by pyruvate kinase: pyk (FAZ97_11595).

## Reaction sequence 5
1. Acetyl-CoA + Oxaloacetate <=> Citrate. Reaction R00351 (FAZ97_08820, FAZ97_11155, gltA, FAZ97_32560, FAZ97_34735, prpC), as in step 1 of reaction sequence 2.
2. Citrate => cis-Aconitate. Reaction R01325 (acnB, acnA), as in step 2 of reaction sequence 2.
3. cis-Aconitate => Isocitrate. Reaction R01900 (acnB, acnA), as in step 2 of reaction sequence 2.
4. Isocitrate => Glyoxylate. Isocitrate <=> Succinate + Glyoxylate (R00479, EC 4.1.3.1). Catalysed by isocitrate/methylisocitrate lyase: aceA, FAZ97_28380.
5. Acetyl-CoA + Glyoxylate <=> (S)-Malate. (S)-Malate + CoA <=> Acetyl-CoA + H2O + Glyoxylate (R00472, EC 2.3.3.9). Catalysed by malate synthase: FAZ97_06135.
6. (S)-Malate <=> Oxaloacetate. Reaction R00342 (FAZ97_22375), as in step 10 of reaction sequence 2.

## Reaction sequence 6
1. beta-D-Glucose 6-phosphate => D-Glucono-1,5-lactone 6-phosphate. Reaction R02736 (zwf, FAZ97_29580), as in step 1 of reaction sequence 1.
2. D-Glucono-1,5-lactone 6-phosphate => 6-Phospho-D-gluconate. Reaction R02035 (pgl, FAZ97_04205, FAZ97_18645, FAZ97_30400, FAZ97_34720), as in step 2 of reaction sequence 1.
3. 6-Phospho-D-gluconate => 2-Dehydro-3-deoxy-6-phospho-D-gluconate. 6-Phospho-D-gluconate <=> 2-Dehydro-3-deoxy-6-phospho-D-gluconate + H2O (R02036, EC 4.2.1.12). Catalysed by phosphogluconate dehydratase: FAZ97_01995.
4. 2-Dehydro-3-deoxy-6-phospho-D-gluconate <=> D-Glyceraldehyde 3-phosphate + Pyruvate (R05605, EC 4.1.2.14). Catalysed by 2-dehydro-3-deoxyphosphogluconate aldolase / (4S)-4-hydroxy-2-oxoglutarate aldolase: eda (FAZ97_02000).

## Reaction sequence 7
1. Glycine + Lipoylprotein <=> [Protein]-S8-aminomethyldihydrolipoyllysine + CO2 (R03425, EC 1.4.4.2). Catalysed by glycine cleavage system P protein (glycine dehydrogenase): gcvP (FAZ97_14025).
2. [Protein]-S8-aminomethyldihydrolipoyllysine + Tetrahydrofolate <=> Dihydrolipoylprotein + 5,10-Methylenetetrahydrofolate + Ammonia (R04125, EC 2.1.2.10). Catalysed by glycine cleavage system T protein (aminomethyltransferase): gcvT (FAZ97_14015).
3. Dihydrolipoylprotein => Lipoylprotein. Dihydrolipoylprotein + NAD+ <=> Lipoylprotein + NADH + H+ (R03815, EC 1.8.1.4). Catalysed by dihydrolipoyl dehydrogenase: lpdA, FAZ97_26180.
4. From the substrate of step 2: Glycine + Tetrahydrofolate => Ammonia + 5,10-Methylenetetrahydrofolate. Glycine + Tetrahydrofolate + NAD+ <=> 5,10-Methylenetetrahydrofolate + Ammonia + CO2 + NADH + H+ (R01221, EC 1.4.1.27). Catalysed by glycine cleavage system P protein (glycine dehydrogenase): gcvP; dihydrolipoyl dehydrogenase: lpdA, FAZ97_26180; glycine cleavage system T protein (aminomethyltransferase): gcvT; glycine cleavage system H protein: gcvH (FAZ97_14020).

## Reaction sequence 8
1. 3-Phospho-D-glycerate => 3-Phosphonooxypyruvate. 3-Phospho-D-glycerate + NAD+ <=> 3-Phosphonooxypyruvate + NADH + H+ (R01513, EC 1.1.1.95). Catalysed by D-3-phosphoglycerate dehydrogenase / 2-oxoglutarate reductase: FAZ97_00115.
2. 3-Phosphonooxypyruvate => O-Phospho-L-serine. O-Phospho-L-serine + 2-Oxoglutarate <=> 3-Phosphonooxypyruvate + L-Glutamate (R04173, EC 2.6.1.52). Catalysed by phosphoserine aminotransferase: serC (FAZ97_10270).
3. O-Phospho-L-serine => L-Serine. O-Phospho-L-serine + H2O <=> L-Serine + Orthophosphate (R00582, EC 3.1.3.3). Catalysed by phosphoserine phosphatase: serB (FAZ97_07395).

## Reaction sequence 9
1. Acetyl-CoA <=> Acetyl phosphate. Acetyl-CoA + Orthophosphate <=> CoA + Acetyl phosphate (R00230, EC 2.3.1.8). Catalysed by phosphate acetyltransferase: FAZ97_00945.
2. Acetyl phosphate <=> Acetate. ATP + Acetate <=> ADP + Acetyl phosphate (R00315, EC 2.7.2.1). Catalysed by acetate kinase: FAZ97_00940.

## Reaction sequence 10 (genes listed for only part of it)
1. CO2 + D-Ribulose 1,5-bisphosphate => 3-Phospho-D-glycerate. Reaction R00024. No gene is listed for this step.
2. 3-Phospho-D-glycerate <=> 3-Phospho-D-glyceroyl phosphate. Reaction R01512 (pgk), as in step 3 of reaction sequence 4.
3. 3-Phospho-D-glyceroyl phosphate <=> D-Glyceraldehyde 3-phosphate. Reaction R01061 (gap), as in step 2 of reaction sequence 4.
4. D-Glyceraldehyde 3-phosphate <=> Glycerone phosphate. Reaction R01015 (FAZ97_04550), as in step 1 of reaction sequence 4.
5. D-Glyceraldehyde 3-phosphate + Glycerone phosphate <=> D-Fructose 1,6-bisphosphate. D-Fructose 1,6-bisphosphate <=> Glycerone phosphate + D-Glyceraldehyde 3-phosphate (R01068, EC 4.1.2.13). Catalysed by fructose-bisphosphate aldolase, class I: FAZ97_19760; fructose-bisphosphate aldolase, class II: FAZ97_11590.
6. D-Fructose 1,6-bisphosphate => D-Fructose 6-phosphate. D-Fructose 1,6-bisphosphate + H2O <=> D-Fructose 6-phosphate + Orthophosphate (R00762, EC 3.1.3.11). Catalysed by fructose-1,6-bisphosphatase I: FAZ97_10435.
7. D-Fructose 6-phosphate + D-Glyceraldehyde 3-phosphate <=> D-Erythrose 4-phosphate + D-Xylulose 5-phosphate. Reaction R01067 (tkt), as in step 8 of reaction sequence 1.
8. D-Erythrose 4-phosphate + Glycerone phosphate => Sedoheptulose 1,7-bisphosphate. Sedoheptulose 1,7-bisphosphate <=> Glycerone phosphate + D-Erythrose 4-phosphate (R01829, EC 4.1.2.13). Catalysed by fructose-bisphosphate aldolase, class I: FAZ97_19760; fructose-bisphosphate aldolase, class II: FAZ97_11590.
9. From the product of step 7: D-Erythrose 4-phosphate + D-Fructose 6-phosphate <=> Sedoheptulose 7-phosphate + D-Glyceraldehyde 3-phosphate. Reaction R08575 (tal), as in step 7 of reaction sequence 1.
10. From the product of step 8: Sedoheptulose 1,7-bisphosphate => Sedoheptulose 7-phosphate. Reaction R01845. No gene is listed for this step.
11. Sedoheptulose 7-phosphate + D-Glyceraldehyde 3-phosphate <=> D-Ribose 5-phosphate + D-Xylulose 5-phosphate. Reaction R01641 (tkt), as in step 6 of reaction sequence 1.
12. D-Ribose 5-phosphate <=> D-Ribulose 5-phosphate. Reaction R01056 (rpiA), as in step 5 of reaction sequence 1.
13. From the product of step 11: D-Xylulose 5-phosphate <=> D-Ribulose 5-phosphate. Reaction R01529 (FAZ97_12510), as in step 4 of reaction sequence 1.
14. D-Ribulose 5-phosphate => D-Ribulose 1,5-bisphosphate. Reaction R01523. No gene is listed for this step.

## Reaction sequence 11 (genes listed for only part of it)
1. alpha-D-Glucose => alpha-D-Glucose 6-phosphate. ATP + alpha-D-Glucose <=> ADP + alpha-D-Glucose 6-phosphate (R01786, EC 2.7.1.2). Catalysed by glucokinase: FAZ97_10740. Alternatively: Polyphosphate + alpha-D-Glucose <=> Polyphosphate + alpha-D-Glucose 6-phosphate (R02189, EC 2.7.1.63). Catalysed by polyphosphate glucokinase: FAZ97_29585.
2. alpha-D-Glucose 6-phosphate <=> D-Fructose 6-phosphate. Reaction R13199 (FAZ97_07200), as in step 9 of reaction sequence 1.
3. D-Fructose 6-phosphate => D-Fructose 1,6-bisphosphate. Reaction R00756 or R05805. No gene is listed for this step.
4. D-Fructose 1,6-bisphosphate <=> Glycerone phosphate + D-Glyceraldehyde 3-phosphate. Reaction R01068 (FAZ97_19760, FAZ97_11590), as in step 5 of reaction sequence 10.
5. Glycerone phosphate <=> D-Glyceraldehyde 3-phosphate. Reaction R01015 (FAZ97_04550), as in step 1 of reaction sequence 4.
6. D-Glyceraldehyde 3-phosphate <=> 3-Phospho-D-glyceroyl phosphate. Reaction R01061 (gap), as in step 2 of reaction sequence 4.
7. 3-Phospho-D-glyceroyl phosphate <=> 3-Phospho-D-glycerate. Reaction R01512 (pgk), as in step 3 of reaction sequence 4.
8. 3-Phospho-D-glycerate <=> 2-Phospho-D-glycerate. Reaction R01518 (gpmA, FAZ97_02120), as in step 4 of reaction sequence 4.
9. 2-Phospho-D-glycerate <=> Phosphoenolpyruvate. Reaction R00658 (FAZ97_05760), as in step 5 of reaction sequence 4.
10. Phosphoenolpyruvate => Pyruvate. Reaction R00200 (pyk), as in step 6 of reaction sequence 4.

## Reaction sequence 12 (genes listed for only part of it)
1. Acetyl-CoA <=> Pyruvate. Reaction R01196 or R10866. No gene is listed for this step.
2. Pyruvate => Phosphoenolpyruvate. ATP + Pyruvate + H2O <=> AMP + Phosphoenolpyruvate + Orthophosphate (R00199, EC 2.7.9.2). Catalysed by pyruvate, water dikinase: ppsA (FAZ97_06385).
3. Phosphoenolpyruvate => Oxaloacetate. Orthophosphate + Oxaloacetate <=> H2O + Phosphoenolpyruvate + CO2 (R00345, EC 4.1.1.31). Catalysed by phosphoenolpyruvate carboxylase: FAZ97_03795.
4. Oxaloacetate <=> (S)-Malate. Reaction R00342 (FAZ97_22375), as in step 10 of reaction sequence 2.
5. (S)-Malate <=> Fumarate. Reaction R01082 (FAZ97_09020, fumC), as in step 9 of reaction sequence 2.
6. Fumarate <=> Succinate. Reaction R02164 (FAZ97_22355, FAZ97_22350, sdhC, sdhD), as in step 8 of reaction sequence 2.
7. Succinate <=> Succinyl-CoA. Reaction R00405 (sucD, FAZ97_15570, sucC, FAZ97_15575), as in step 7 of reaction sequence 2.
8. Succinyl-CoA <=> 2-Oxoglutarate. Reaction R01197. No gene is listed for this step.
9. 2-Oxoglutarate <=> Isocitrate. Reaction R00267 (FAZ97_11080, FAZ97_32960), as in step 3 of reaction sequence 2.
10. Isocitrate => cis-Aconitate. Reaction R01900 (acnB, acnA), as in step 2 of reaction sequence 2.
11. cis-Aconitate => Citrate. Reaction R01325 (acnB, acnA), as in step 2 of reaction sequence 2.
12. Citrate => (3S)-Citryl-CoA. Reaction R01322. No gene is listed for this step.
13. (3S)-Citryl-CoA => Oxaloacetate + Acetyl-CoA. (3S)-Citryl-CoA <=> Acetyl-CoA + Oxaloacetate (R00354, EC 4.1.3.34). Catalysed by citryl-CoA lyase: FAZ97_15545.

## Reaction sequence 13 (genes listed for only part of it)
1. D-Ribulose 1,5-bisphosphate => 2-Phosphoglycolate + 3-Phospho-D-glycerate. Reaction R03140. No gene is listed for this step.
2. 2-Phosphoglycolate => Glycolate. Reaction R01334. No gene is listed for this step.
3. Glycolate + Oxygen => Glyoxylate + Hydrogen peroxide. Reaction R00475. No gene is listed for this step.
4. Hydrogen peroxide => Oxygen. 2 Hydrogen peroxide <=> Oxygen + 2 H2O (R00009, EC 1.11.1.6). Catalysed by catalase: FAZ97_02295, FAZ97_20595.
5. From the product of step 3: Glyoxylate + L-Glutamate => 2-Oxoglutarate + Glycine. Glycine + 2-Oxoglutarate <=> Glyoxylate + L-Glutamate (R00372, EC 2.6.1.44). Catalysed by alanine-glyoxylate transaminase / serine-glyoxylate transaminase / serine-pyruvate transaminase: FAZ97_20890, FAZ97_27175.
  Alternative to step 5: Glyoxylate => Glycine. L-Alanine + Glyoxylate <=> Pyruvate + Glycine (R00369, EC 2.6.1.44). Catalysed by alanine-glyoxylate transaminase / serine-glyoxylate transaminase / serine-pyruvate transaminase: FAZ97_20890, FAZ97_27175.
6. Glycine => L-Serine. 5,10-Methylenetetrahydrofolate + Glycine + H2O <=> Tetrahydrofolate + L-Serine (R00945, EC 2.1.2.1). Catalysed by glycine hydroxymethyltransferase: FAZ97_11320, FAZ97_18765, FAZ97_30955.
7. L-Serine + Glyoxylate <=> Hydroxypyruvate + Glycine (R00588, EC 2.6.1.45). Catalysed by alanine-glyoxylate transaminase / serine-glyoxylate transaminase / serine-pyruvate transaminase: FAZ97_20890, FAZ97_27175.
8. Hydroxypyruvate => D-Glycerate. D-Glycerate + NAD+ <=> Hydroxypyruvate + NADH + H+ (R01388, EC 1.1.1.29). Catalysed by glycerate dehydrogenase: FAZ97_17875.
9. D-Glycerate => 3-Phospho-D-glycerate. Reaction R01514. No gene is listed for this step.
10. From the product of step 7: Glycine => Ammonia. Reaction R01221 (gcvP, lpdA, FAZ97_26180, gcvT, gcvH), as in step 4 of reaction sequence 7.

## Further reactions
  Acetyl-CoA => Malonyl-CoA. ATP + Acetyl-CoA + HCO3- <=> ADP + Orthophosphate + Malonyl-CoA (R00742, EC 6.4.1.2). Catalysed by acetyl-CoA carboxylase, biotin carboxylase subunit: accC (FAZ97_12150); acetyl-CoA carboxylase carboxyl transferase subunit alpha: FAZ97_06020; acetyl-CoA carboxylase carboxyl transferase subunit beta: FAZ97_22230; acetyl-CoA carboxylase biotin carboxyl carrier protein: FAZ97_12145.
  3-Methylfumaryl-CoA => (3S)-Citramalyl-CoA. 3-Methylfumaryl-CoA + H2O <=> (3S)-Citramalyl-CoA (R09282, EC 4.2.1.153). Catalysed by 3-methylfumaryl-CoA hydratase: FAZ97_08815.
  Crotonoyl-CoA <=> (S)-3-Hydroxybutanoyl-CoA. (S)-3-Hydroxybutanoyl-CoA <=> Crotonoyl-CoA + H2O (R03026, EC 4.2.1.150). Catalysed by short-chain-enoyl-CoA hydratase: FAZ97_26580.
  (S)-3-Hydroxybutanoyl-CoA <=> Acetoacetyl-CoA. (S)-3-Hydroxybutanoyl-CoA + NAD+ <=> Acetoacetyl-CoA + NADH + H+ (R01975, EC 1.1.1.35). Catalysed by 3-hydroxyacyl-CoA dehydrogenase: FAZ97_07145, FAZ97_12010, FAZ97_15015, FAZ97_15640, FAZ97_26635.
  Acetoacetyl-CoA <=> Acetyl-CoA. 2 Acetyl-CoA <=> CoA + Acetoacetyl-CoA (R00238, EC 2.3.1.9). Catalysed by acetyl-CoA C-acetyltransferase: FAZ97_07410, FAZ97_07440, FAZ97_08845, FAZ97_10670, FAZ97_19635, FAZ97_23090, FAZ97_26520, FAZ97_26640.
  Acetoacetyl-CoA <=> (R)-3-Hydroxybutanoyl-CoA. (R)-3-Hydroxybutanoyl-CoA + NADP+ <=> Acetoacetyl-CoA + NADPH + H+ (R01977, EC 1.1.1.36). Catalysed by acetoacetyl-CoA reductase: FAZ97_07435, phbB (FAZ97_20085), phbB (FAZ97_26525), FAZ97_33990.
  (R)-3-Hydroxybutanoyl-CoA <=> Crotonoyl-CoA. (R)-3-Hydroxybutanoyl-CoA <=> Crotonoyl-CoA + H2O (R03027, EC 4.2.1.55). Catalysed by 3-hydroxybutyryl-CoA dehydratase: FAZ97_28770.
  Acetate => Acetyl-CoA. ATP + Acetate + CoA <=> AMP + Diphosphate + Acetyl-CoA (R00235, EC 6.2.1.1). Catalysed by acetyl-CoA synthetase: acs (FAZ97_09005), FAZ97_14930.
  10-Formyltetrahydrofolate => 5,10-Methenyltetrahydrofolate. 5,10-Methenyltetrahydrofolate + H2O <=> 10-Formyltetrahydrofolate + H+ (R01655, EC 3.5.4.9). Catalysed by methylenetetrahydrofolate dehydrogenase (NADP+) / methenyltetrahydrofolate cyclohydrolase: folD (FAZ97_05585), folD (FAZ97_18290).
  5,10-Methenyltetrahydrofolate => 5,10-Methylenetetrahydrofolate. 5,10-Methylenetetrahydrofolate + NADP+ <=> 5,10-Methenyltetrahydrofolate + NADPH (R01220, EC 1.5.1.5). Catalysed by methylenetetrahydrofolate dehydrogenase (NADP+) / methenyltetrahydrofolate cyclohydrolase: folD.
  5,10-Methylenetetrahydrofolate => 5-Methyltetrahydrofolate. 5-Methyltetrahydrofolate + NAD+ <=> 5,10-Methylenetetrahydrofolate + NADH + H+ (R07168, EC 1.5.1.54). Catalysed by methylenetetrahydrofolate reductase (NADH): metF (FAZ97_13560).
  3-Oxopropanoate => Acetyl-CoA. 3-Oxopropanoate + CoA + NAD+ <=> Acetyl-CoA + CO2 + NADH + H+ (R00705, EC 1.2.1.18, 1.2.1.27). Catalysed by malonate-semialdehyde dehydrogenase (acetylating) / methylmalonate-semialdehyde dehydrogenase: mmsA (FAZ97_14200), mmsA (FAZ97_17700), mmsA (FAZ97_27285), mmsA (FAZ97_30295).
  3-Oxopropanoate => Acetyl-CoA. 3-Oxopropanoate + CoA + NADP+ <=> Acetyl-CoA + CO2 + NADPH + H+ (R00706, EC 1.2.1.18). Catalysed by malonate-semialdehyde dehydrogenase (acetylating) / methylmalonate-semialdehyde dehydrogenase: mmsA.
  2-Dehydro-3-deoxy-D-gluconate => 2-Dehydro-3-deoxy-6-phospho-D-gluconate. ATP + 2-Dehydro-3-deoxy-D-gluconate <=> ADP + 2-Dehydro-3-deoxy-6-phospho-D-gluconate (R01541, EC 2.7.1.45). Catalysed by 2-dehydro-3-deoxygluconokinase: FAZ97_06720, FAZ97_07415.
  (S)-Malate <=> Pyruvate + CO2. (S)-Malate + NADP+ <=> Pyruvate + CO2 + NADPH + H+ (R00216, EC 1.1.1.40). Catalysed by malate dehydrogenase (oxaloacetate-decarboxylating)(NADP+): FAZ97_01860, FAZ97_13360, FAZ97_21225.
  L-Serine => O-Acetyl-L-serine. L-Serine + Acetyl-CoA <=> O-Acetyl-L-serine + CoA (R00586, EC 2.3.1.30). Catalysed by serine O-acetyltransferase: cysE (FAZ97_05985), FAZ97_11880, FAZ97_17950.
  D-Ribose 5-phosphate <=> 5-Phospho-alpha-D-ribose 1-diphosphate. ATP + D-Ribose 5-phosphate <=> AMP + 5-Phospho-alpha-D-ribose 1-diphosphate (R01049, EC 2.7.6.1). Catalysed by ribose-phosphate pyrophosphokinase: prs (FAZ97_01480).
  2-Oxoglutarate <=> L-Glutamate. L-Glutamate + NADP+ + H2O <=> 2-Oxoglutarate + Ammonia + NADPH + H+ (R00248, EC 1.4.1.3). Catalysed by glutamate dehydrogenase (NAD(P)+): FAZ97_02030.
  Pyruvate => Acetyl-CoA. Pyruvate + CoA + NAD+ <=> Acetyl-CoA + CO2 + NADH + H+ (R00209, EC 1.2.1.104). Catalysed by pyruvate dehydrogenase E1 component: aceE (FAZ97_05600); dihydrolipoyl dehydrogenase: lpdA, FAZ97_26180; pyruvate dehydrogenase E2 component (dihydrolipoyllysine-residue acetyltransferase): aceF (FAZ97_05605), FAZ97_07585.
  Succinate semialdehyde <=> 4-Hydroxybutanoic acid. 4-Hydroxybutanoic acid + NAD+ <=> Succinate semialdehyde + NADH + H+ (R01644, EC 1.1.1.61). Catalysed by 4-hydroxybutyrate dehydrogenase: FAZ97_29950.
  4-Hydroxybutanoic acid <=> 4-Hydroxybutyryl-CoA. 4-Hydroxybutanoic acid + Acetyl-CoA <=> 4-Hydroxybutyryl-CoA + Acetate (R05336, EC 2.8.3.-). Catalysed by 4-hydroxybutyrate CoA-transferase: FAZ97_08850.
  (S)-3-Hydroxybutanoyl-CoA <=> Acetoacetyl-CoA. (S)-3-Hydroxybutanoyl-CoA + NADP+ <=> Acetoacetyl-CoA + NADPH + H+ (R01976, EC 1.1.1.157). Catalysed by 3-hydroxybutyryl-CoA dehydrogenase: FAZ97_04690, FAZ97_05275, FAZ97_19630.
  2-Oxoglutarate => Succinyl-CoA. 2-Oxoglutarate + CoA + NAD+ <=> Succinyl-CoA + CO2 + NADH + H+ (R08549, EC 1.2.1.105). Catalysed by 2-oxoglutarate dehydrogenase E1 component: FAZ97_08210; dihydrolipoyl dehydrogenase: lpdA, FAZ97_26180; 2-oxoglutarate dehydrogenase E2 component (dihydrolipoamide succinyltransferase): odhB.
  alpha-D-Glucose 6-phosphate <=> beta-D-Fructose 6-phosphate (R02740, EC 5.3.1.9). Catalysed by glucose-6-phosphate isomerase: FAZ97_07200.
  L-Serine => Ammonia + Pyruvate. L-Serine <=> Pyruvate + Ammonia (R00220, EC 4.3.1.17, 4.3.1.19). Catalysed by L-serine dehydratase: FAZ97_14035, FAZ97_18725; threonine dehydratase: FAZ97_07340, ilvA (FAZ97_12090), ilvA (FAZ97_33470); L-serine/L-threonine ammonia-lyase: FAZ97_29320.
  Formate => CO2. Formate + NAD+ <=> H+ + CO2 + NADH (R00519, EC 1.17.1.9). Catalysed by formate dehydrogenase major subunit: FAZ97_10325, fdnG (FAZ97_16595); formate dehydrogenase iron-sulfur subunit: FAZ97_10320, fdxH (FAZ97_16600); formate dehydrogenase subunit delta: FAZ97_10330; formate dehydrogenase subunit gamma: FAZ97_10315, FAZ97_16605.
  D-Gluconic acid => 6-Phospho-D-gluconate. ATP + D-Gluconic acid <=> ADP + 6-Phospho-D-gluconate (R01737, EC 2.7.1.12). Catalysed by gluconokinase: FAZ97_02010.
  Formaldehyde => Formate. S-Formylglutathione + H2O <=> Formate + Glutathione (R00527, EC 3.1.2.12). Catalysed by S-formylglutathione hydrolase: fghA (FAZ97_30985).
  Formaldehyde => Formate. Formaldehyde + NAD+ + H2O <=> Formate + NADH + H+ (R00604, EC 1.2.1.46). Catalysed by glutathione-independent formaldehyde dehydrogenase: fdhA (FAZ97_18755).
  Formaldehyde => Formate. Glutathione + Formaldehyde <=> S-(Hydroxymethyl)glutathione (R06982, EC 4.4.1.22). Catalysed by S-(hydroxymethyl)glutathione synthase: gfa (FAZ97_30990).
  Formaldehyde => Formate. S-(Hydroxymethyl)glutathione + NAD+ <=> S-Formylglutathione + NADH + H+ (R06983, EC 1.1.1.284). Catalysed by S-(hydroxymethyl)glutathione dehydrogenase / alcohol dehydrogenase: FAZ97_15600, FAZ97_18245, FAZ97_30995.
  Formaldehyde => 5,10-Methylenetetrahydromethanopterin. 5,6,7,8-Tetrahydromethanopterin + Formaldehyde <=> 5,10-Methylenetetrahydromethanopterin + H2O (R08058, EC 4.2.1.147). Catalysed by 5,6,7,8-tetrahydromethanopterin hydro-lyase: fae (FAZ97_24650).
  D-Glucono-1,5-lactone => D-Gluconic acid. D-Glucono-1,5-lactone + H2O <=> D-Gluconic acid (R01519, EC 3.1.1.17). Catalysed by gluconolactonase: FAZ97_24475.

Name of this pathway: Carbon metabolism - Paraburkholderia acidiphila
KEGG pathway pacp01200
Class: Pathway map

Carbon metabolism is the most basic aspect of life. This map presents an overall view of central carbon metabolism, where the number of carbons is shown for each compound denoted by a circle, excluding a cofactor (CoA, CoM, THF, or THMPT) that is replaced by an asterisk. The map contains carbon utilization pathways of glycolysis (map00010), pentose phosphate pathway (map00030), and citrate cycle (map00020), and six known carbon fixation pathways (map00710 and map00720) as well as some pathways of methane metabolism (map00680). The six carbon fixation pathways are: (1) reductive pentose phosphate cycle (Calvin cycle) in plants and cyanobacteria that perform oxygenic photosynthesis, (2) reductive citrate cycle in photosynthetic green sulfur bacteria and some chemolithoautotrophs, (3) 3-hydroxypropionate bi-cycle in photosynthetic green nonsulfur bacteria, two variants of 4-hydroxybutyrate pathways in Crenarchaeota called (4) hydroxypropionate-hydroxybutyrate cycle and (5) dicarboxylate-hydroxybutyrate cycle, and (6) reductive acetyl-CoA pathway in methanogenic bacteria.

## Modules complete in this genome
  Serine biosynthesis, glycerate-3P => serine (M00020)
  Citrate cycle, first carbon oxidation, oxaloacetate => 2-oxoglutarate (M00010)
  Citrate cycle, second carbon oxidation, 2-oxoglutarate => oxaloacetate (M00011)
  Glyoxylate cycle (M00012)
  Glycolysis, core module involving three-carbon compounds (M00002)
  Pentose phosphate pathway (Pentose phosphate cycle) (M00004)
  PRPP biosynthesis, ribose-5P => PRPP (M00005)
  Pentose phosphate pathway, oxidative phase, glucose-6P => ribulose-5P (M00006)
  Pentose phosphate pathway, non-oxidative phase, fructose-6P => ribose-5P (M00007)
  Entner-Doudoroff pathway, glucose-6P => glyceraldehyde-3P + pyruvate (M00008)
  Citrate cycle (TCA cycle, Krebs cycle) (M00009)
  Glycine cleavage system (M00621)
  Phosphate acetyltransferase-acetate kinase pathway, acetyl-CoA => acetate (M00579)
  CAM (Crassulacean acid metabolism), dark (M00168)
  Pyruvate oxidation, pyruvate => acetyl-CoA (M00307)
  Methylcitrate cycle (M00982)
